Pathway: Biosynthesis of cofactors - Brevibacillus sp. HD3.3A
KEGG pathway breh01240
Organism: Brevibacillus sp. HD3.3A (Prokaryotes > Bacteria > Bacilli > Brevibacillus)
The steps and any description are KEGG's general ones. This genome's genes are matched to them by orthology.
Only part of this genome's gene assignments is listed here.
Class: Pathway map

## Pimeloyl-ACP biosynthesis, BioC-BioH pathway, malonyl-ACP => pimeloyl-ACP (module M00572, complete in this genome)
Step 1: Malonyl-[acyl-carrier protein] => Malonyl-[acp] methyl ester. S-Adenosyl-L-methionine + Malonyl-[acyl-carrier protein] <=> S-Adenosyl-L-homocysteine + Malonyl-[acp] methyl ester (R09543, EC 2.1.1.197). Catalysed by malonyl-CoA O-methyltransferase: bioC (HP435_26510).
Step 2: Malonyl-[acp] methyl ester => 3-Ketoglutaryl-[acp] methyl ester. Malonyl-[acp] methyl ester + Malonyl-[acyl-carrier protein] <=> 3-Ketoglutaryl-[acp] methyl ester + CO2 + Acyl-carrier protein (R10115, EC 2.3.1.179). Catalysed by 3-oxoacyl-[acyl-carrier-protein] synthase II: fabF (HP435_17170), fabF (HP435_21065).
Step 3: 3-Ketoglutaryl-[acp] methyl ester => 3-Hydroxyglutaryl-[acp] methyl ester. Reaction R10116.
Step 4: 3-Hydroxyglutaryl-[acp] methyl ester => Enoylglutaryl-[acp] methyl ester. 3-Hydroxyglutaryl-[acp] methyl ester <=> Enoylglutaryl-[acp] methyl ester + H2O (R10117, EC 4.2.1.59). Catalysed by 3-hydroxyacyl-[acyl-carrier-protein] dehydratase: fabZ (HP435_26335).
Step 5: Enoylglutaryl-[acp] methyl ester => Glutaryl-[acp] methyl ester. Enoylglutaryl-[acp] methyl ester + NADPH + H+ <=> Glutaryl-[acp] methyl ester + NADP+ (R10118, EC 1.3.1.10). Catalysed by enoyl-[acyl-carrier protein] reductase I: fabI (HP435_19290).
Step 6: Glutaryl-[acp] methyl ester => 3-Ketopimeloyl-[acp] methyl ester. Glutaryl-[acp] methyl ester + Malonyl-[acyl-carrier protein] <=> 3-Ketopimeloyl-[acp] methyl ester + CO2 + Acyl-carrier protein (R10119, EC 2.3.1.179). Catalysed by 3-oxoacyl-[acyl-carrier-protein] synthase II: fabF.
Step 7: 3-Ketopimeloyl-[acp] methyl ester => 3-Hydroxypimeloyl-[acp] methyl ester. Reaction R10120.
Step 8: 3-Hydroxypimeloyl-[acp] methyl ester => Enoylpimeloyl-[acp] methyl ester. 3-Hydroxypimeloyl-[acp] methyl ester <=> Enoylpimeloyl-[acp] methyl ester + H2O (R10121, EC 4.2.1.59). Catalysed by 3-hydroxyacyl-[acyl-carrier-protein] dehydratase: fabZ.
Step 9: Enoylpimeloyl-[acp] methyl ester => Pimeloyl-[acyl-carrier protein] methyl ester. Enoylpimeloyl-[acp] methyl ester + NADPH + H+ <=> Pimeloyl-[acyl-carrier protein] methyl ester + NADP+ (R10122, EC 1.3.1.10). Catalysed by enoyl-[acyl-carrier protein] reductase I: fabI.
Step 10: Pimeloyl-[acyl-carrier protein] methyl ester => Pimeloyl-[acyl-carrier protein]. Reaction R09725.

## Coenzyme A biosynthesis, pantothenate => CoA (module M00120, complete in this genome)
Step 1: Pantothenate => D-4'-Phosphopantothenate. ATP + Pantothenate <=> ADP + D-4'-Phosphopantothenate (R03018, EC 2.7.1.33). Catalysed by type I pantothenate kinase: coaA (HP435_06465).
Step 2: D-4'-Phosphopantothenate => (R)-4'-Phosphopantothenoyl-L-cysteine. CTP + D-4'-Phosphopantothenate + L-Cysteine <=> CMP + Diphosphate + (R)-4'-Phosphopantothenoyl-L-cysteine (R04231, EC 6.3.2.5). Catalysed by phosphopantothenoylcysteine decarboxylase / phosphopantothenate---cysteine ligase: coaBC (HP435_17730).
Step 3: (R)-4'-Phosphopantothenoyl-L-cysteine => Pantetheine 4'-phosphate. (R)-4'-Phosphopantothenoyl-L-cysteine <=> Pantetheine 4'-phosphate + CO2 (R03269, EC 4.1.1.36). Catalysed by phosphopantothenoylcysteine decarboxylase / phosphopantothenate---cysteine ligase: coaBC.
Step 4: Pantetheine 4'-phosphate => Dephospho-CoA. ATP + Pantetheine 4'-phosphate <=> Diphosphate + Dephospho-CoA (R03035, EC 2.7.7.3). Catalysed by pantetheine-phosphate adenylyltransferase: coaD (HP435_17250).
Step 5: Dephospho-CoA => CoA. ATP + Dephospho-CoA <=> ADP + CoA (R00130, EC 2.7.1.24). Catalysed by dephospho-CoA kinase: coaE (HP435_07015).

## Biotin biosynthesis, pimeloyl-ACP/CoA => biotin (module M00123, complete in this genome)
Step 1: Pimeloyl-[acyl-carrier protein] => 8-Amino-7-oxononanoate. Pimeloyl-[acyl-carrier protein] + L-Alanine <=> 8-Amino-7-oxononanoate + Acyl-carrier protein + CO2 (R10124, EC 2.3.1.47). Catalysed by 8-amino-7-oxononanoate synthase: bioF (HP435_26520).
Step 2: New starting compound: Pimeloyl-CoA => 8-Amino-7-oxononanoate. Pimeloyl-CoA + L-Alanine <=> 8-Amino-7-oxononanoate + CoA + CO2 (R03210, EC 2.3.1.47). Catalysed by 8-amino-7-oxononanoate synthase: bioF.
Step 3: 8-Amino-7-oxononanoate => 7,8-Diaminononanoate. S-Adenosyl-L-methionine + 8-Amino-7-oxononanoate <=> S-Adenosyl-4-methylthio-2-oxobutanoate + 7,8-Diaminononanoate (R03231, EC 2.6.1.62). Catalysed by adenosylmethionine---8-amino-7-oxononanoate aminotransferase: bioA (HP435_26535).
Step 4: 7,8-Diaminononanoate => Dethiobiotin. ATP + 7,8-Diaminononanoate + CO2 <=> ADP + Orthophosphate + Dethiobiotin (R03182, EC 6.3.3.3). Catalysed by dethiobiotin synthetase: bioD (HP435_26530).
Step 5: Dethiobiotin => Biotin. Dethiobiotin + Sulfur donor + 2 S-Adenosyl-L-methionine + 2 e- + 2 H+ <=> Biotin + 2 L-Methionine + 2 5'-Deoxyadenosine (R01078, EC 2.8.1.6). Catalysed by biotin synthase: bioB (HP435_26525).

## Adenine ribonucleotide biosynthesis, IMP => ADP,ATP (module M00049, complete in this genome)
Step 1: IMP => N6-(1,2-Dicarboxyethyl)-AMP. Reaction R01135.
Step 2: N6-(1,2-Dicarboxyethyl)-AMP => AMP. N6-(1,2-Dicarboxyethyl)-AMP <=> Fumarate + AMP (R01083, EC 4.3.2.2). Catalysed by adenylosuccinate lyase: purB (HP435_03335).
Step 3: AMP => ADP. ATP + AMP <=> 2 ADP (R00127, EC 2.7.4.3). Catalysed by adenylate kinase: HP435_01600.
Step 4: ADP => ATP. ATP + NDP <=> ADP + Nucleoside triphosphate (R00331, EC 2.7.4.6). Catalysed by nucleoside-diphosphate kinase: ndk (HP435_12785).

## Pantothenate biosynthesis, valine/L-aspartate => pantothenate (module M00119, complete in this genome)
Step 1: L-Valine <=> 3-Methyl-2-oxobutanoic acid. Reaction R01214.
Step 2: 3-Methyl-2-oxobutanoic acid => 2-Dehydropantoate. 5,10-Methylenetetrahydrofolate + 3-Methyl-2-oxobutanoic acid + H2O <=> Tetrahydrofolate + 2-Dehydropantoate (R01226, EC 2.1.2.11). Catalysed by 3-methyl-2-oxobutanoate hydroxymethyltransferase: panB (HP435_12960).
Step 3: 2-Dehydropantoate => (R)-Pantoate. Reaction R02472.
Step 4: New starting compound: L-Aspartate => beta-Alanine. L-Aspartate <=> beta-Alanine + CO2 (R00489, EC 4.1.1.11). Catalysed by aspartate 1-decarboxylase: HP435_14625.
Step 5: (R)-Pantoate + beta-Alanine => Pantothenate. ATP + (R)-Pantoate + beta-Alanine <=> AMP + Diphosphate + Pantothenate (R02473, EC 6.3.2.1). Catalysed by pantoate--beta-alanine ligase: panC (HP435_12965).

## Lipoic acid biosynthesis, animals and bacteria, octanoyl-ACP => dihydrolipoyl-H => dihydrolipoyl-E2 (module M00883, complete in this genome)
Step 1: Octanoyl-[acp] => [Glycine cleavage system H]-N6-octanoyl-L-lysine. Octanoyl-[acp] + Glycine cleavage system H <=> [Glycine cleavage system H]-N6-octanoyl-L-lysine + Acyl-carrier protein (R12428, EC 2.3.1.181). Catalysed by lipoyl(octanoyl) transferase: HP435_11935.
Step 2: [Glycine cleavage system H]-N6-octanoyl-L-lysine => Dihydrolipoylprotein. [Glycine cleavage system H]-N6-octanoyl-L-lysine + [Fe-S] cluster scaffold protein carrying a [4Fe-4S]2+ cluster + 2 S-Adenosyl-L-methionine + 2 Reduced [2Fe-2S] ferredoxin + 8 H+ <=> Dihydrolipoylprotein + [Fe-S] cluster scaffold protein + 2 Hydrogen sulfide + 4 Fe2+ + 2 L-Methionine + 2 5'-Deoxyadenosine + 2 Oxidized [2Fe-2S] ferredoxin (R12424, EC 2.8.1.8). Catalysed by lipoyl synthase: lipA (HP435_07555), lipA (HP435_23430).
Step 3: Dihydrolipoylprotein => Enzyme N6-(dihydrolipoyl)lysine. Reaction R12432.

## Cobalamin biosynthesis, cobyrinate a,c-diamide => cobalamin (module M00122, partly present)
Step 1: Cob(II)yrinate a,c diamide => Adenosyl cobyrinate a,c diamide. 2 ATP + 2 Cob(II)yrinate a,c diamide + [Reduced NADPH---hemoprotein reductase] <=> 2 Triphosphate + 2 Adenosyl cobyrinate a,c diamide + [Oxidized NADPH---hemoprotein reductase] (R12184, EC 2.5.1.17). Catalysed by cob(I)alamin adenosyltransferase: cobO (HP435_06290).
Step 2: Adenosyl cobyrinate a,c diamide => Adenosyl cobyrinate hexaamide. Reaction R05225.
Step 3: Adenosyl cobyrinate hexaamide => Adenosyl cobinamide. ATP + Adenosyl cobyrinate hexaamide + (R)-1-Aminopropan-2-ol <=> ADP + Orthophosphate + Adenosyl cobinamide (R07302, EC 6.3.1.10). Catalysed by adenosylcobinamide-phosphate synthase: cbiB (HP435_06315).
Step 4: Adenosyl cobinamide => Adenosyl cobinamide phosphate. Adenosyl cobinamide + ATP <=> Adenosyl cobinamide phosphate + ADP (R05221, EC 2.7.1.156). Catalysed by adenosylcobinamide kinase / adenosylcobinamide-phosphate guanylyltransferase: cobU (HP435_06300), cobU (HP435_18780). Alternatively: Adenosyl cobinamide + GTP <=> Adenosyl cobinamide phosphate + GDP (R06558, EC 2.7.1.156). Catalysed by adenosylcobinamide kinase / adenosylcobinamide-phosphate guanylyltransferase: cobU.
* Alternative to steps 3-4: Adenosyl cobyrinate hexaamide => Adenosyl cobinamide phosphate. Adenosyl cobyrinate hexaamide + D-1-Aminopropan-2-ol O-phosphate + ATP <=> Adenosyl cobinamide phosphate + ADP + Orthophosphate (R06529, EC 6.3.1.10). Catalysed by adenosylcobinamide-phosphate synthase: cbiB.
Step 5: Adenosyl cobinamide phosphate => Adenosine-GDP-cobinamide. Adenosyl cobinamide phosphate + GTP <=> Adenosine-GDP-cobinamide + Diphosphate (R05222, EC 2.7.7.62). Catalysed by adenosylcobinamide kinase / adenosylcobinamide-phosphate guanylyltransferase: cobU.
Step 6: New starting compound: Dimethylbenzimidazole => N1-(5-Phospho-alpha-D-ribosyl)-5,6-dimethylbenzimidazole. Nicotinate D-ribonucleotide + Dimethylbenzimidazole <=> Nicotinate + N1-(5-Phospho-alpha-D-ribosyl)-5,6-dimethylbenzimidazole + H+ (R04148, EC 2.4.2.21). Catalysed by nicotinate-nucleotide--dimethylbenzimidazole phosphoribosyltransferase: cobT (HP435_06375).
Step 7: N1-(5-Phospho-alpha-D-ribosyl)-5,6-dimethylbenzimidazole => alpha-Ribazole. Reaction R04594.
Step 8: Adenosine-GDP-cobinamide + alpha-Ribazole => Cobamide coenzyme. Cobamide coenzyme + GMP <=> Adenosine-GDP-cobinamide + alpha-Ribazole (R05223, EC 2.7.8.26). Catalysed by adenosylcobinamide-GDP ribazoletransferase: cobS (HP435_06305).

## Heme biosynthesis, plants and bacteria, glutamate => heme (module M00121, partly present)
Step 1: L-Glutamate => L-Glutamyl-tRNA(Glu). tRNA(Glu) + L-Glutamate + ATP <=> L-Glutamyl-tRNA(Glu) + Diphosphate + AMP (R05578, EC 6.1.1.24). Catalysed by nondiscriminating glutamyl-tRNA synthetase: gltX (HP435_01370).
Step 2: L-Glutamyl-tRNA(Glu) => (S)-4-Amino-5-oxopentanoate. L-Glutamyl-tRNA(Glu) + NADPH + H+ <=> (S)-4-Amino-5-oxopentanoate + tRNA(Glu) + NADP+ (R04109, EC 1.2.1.70). Catalysed by glutamyl-tRNA reductase: hemA (HP435_09520).
Step 3: (S)-4-Amino-5-oxopentanoate => 5-Aminolevulinate. Reaction R02272.
Step 4: 5-Aminolevulinate => Porphobilinogen. 2 5-Aminolevulinate <=> Porphobilinogen + 2 H2O (R00036, EC 4.2.1.24). Catalysed by porphobilinogen synthase: hemB (HP435_09540).
Step 5: Porphobilinogen => Hydroxymethylbilane. 4 Porphobilinogen + H2O <=> Hydroxymethylbilane + 4 Ammonia (R00084, EC 2.5.1.61). Catalysed by hydroxymethylbilane synthase: hemC (HP435_09530).
Step 6: Hydroxymethylbilane => Uroporphyrinogen III. Reaction R03165.
Step 7: Uroporphyrinogen III => Coproporphyrinogen III. Uroporphyrinogen III <=> Coproporphyrinogen III + 4 CO2 (R03197, EC 4.1.1.37). Catalysed by uroporphyrinogen decarboxylase: hemE (HP435_09585).
Step 8: Coproporphyrinogen III => Protoporphyrinogen IX. Reaction R03220 or R06895.
Step 9: Protoporphyrinogen IX => Protoporphyrin. Protoporphyrinogen IX + 3 Oxygen <=> Protoporphyrin + 3 Hydrogen peroxide (R03222, EC 1.3.3.4). Catalysed by protoporphyrinogen/coproporphyrinogen III oxidase: hemY (HP435_09595).
Step 10: Protoporphyrin => Heme. Protoporphyrin + Fe2+ <=> Heme + 2 H+ (R00310, EC 4.98.1.1). Catalysed by protoporphyrin/coproporphyrin ferrochelatase: hemH (HP435_09590).

## Heme biosynthesis, bacteria, glutamyl-tRNA => coproporphyrin III => heme (module M00926, partly present)
Step 1: L-Glutamyl-tRNA(Glu) => (S)-4-Amino-5-oxopentanoate. Reaction R04109 (hemA), as in step 2 of module M00121.
Step 2: (S)-4-Amino-5-oxopentanoate => 5-Aminolevulinate. Reaction R02272.
Step 3: 5-Aminolevulinate => Porphobilinogen. Reaction R00036 (hemB), as in step 4 of module M00121.
Step 4: Porphobilinogen => Hydroxymethylbilane. Reaction R00084 (hemC), as in step 5 of module M00121.
Step 5: Hydroxymethylbilane => Uroporphyrinogen III. Reaction R03165.
Step 6: Uroporphyrinogen III => Coproporphyrinogen III. Reaction R03197 (hemE), as in step 7 of module M00121.
Step 7: Coproporphyrinogen III => Coproporphyrin III. Coproporphyrinogen III + 3 Oxygen <=> Coproporphyrin III + 3 Hydrogen peroxide (R04178, EC 1.3.3.15). Catalysed by protoporphyrinogen/coproporphyrinogen III oxidase: hemY.
Step 8: Coproporphyrin III => Fe-coproporphyrin III. Fe-coproporphyrin III + 2 H+ <=> Coproporphyrin III + Fe2+ (R11329, EC 4.99.1.9). Catalysed by protoporphyrin/coproporphyrin ferrochelatase: hemH.
Step 9: Fe-coproporphyrin III => Heme. Reaction R11522.

## Thiamine biosynthesis, prokaryotes, AIR (+ DXP/glycine) => TMP/TPP (module M00895, partly present)
Step 1: Sulfur-carrier protein => Adenylyl-[sulfur-carrier protein]. Reaction R07459.
Step 2: Adenylyl-[sulfur-carrier protein] => Thiocarboxy-[sulfur-carrier protein]. [Enzyme]-S-sulfanylcysteine + Adenylyl-[sulfur-carrier protein] + Reduced acceptor <=> AMP + Thiocarboxy-[sulfur-carrier protein] + [Enzyme]-cysteine + Acceptor (R07461, EC 2.8.1.4). Catalysed by tRNA uracil 4-sulfurtransferase: thiI (HP435_19860).
Step 3: New starting compound: Glycine => Iminoglycine. Glycine + Oxygen <=> Iminoglycine + Hydrogen peroxide (R07463, EC 1.4.3.19). Catalysed by glycine oxidase: thiO (HP435_04680).
Step 4: 1-Deoxy-D-xylulose 5-phosphate + Iminoglycine + Thiocarboxy-[sulfur-carrier protein] => 2-[(2R,5Z)-2-Carboxy-4-methylthiazol-5(2H)-ylidene]ethyl phosphate. Reaction R10247.
Step 5: 2-[(2R,5Z)-2-Carboxy-4-methylthiazol-5(2H)-ylidene]ethyl phosphate => 2-(2-Carboxy-4-methylthiazol-5-yl)ethyl phosphate. Reaction R09977.
Step 6: New starting compound: Aminoimidazole ribotide => 4-Amino-2-methyl-5-(phosphooxymethyl)pyrimidine. Aminoimidazole ribotide + S-Adenosyl-L-methionine <=> 4-Amino-2-methyl-5-(phosphooxymethyl)pyrimidine + 5'-Deoxyadenosine + L-Methionine + Formate + CO (R03472, EC 4.1.99.17). Catalysed by phosphomethylpyrimidine synthase: thiC (HP435_17275).
Step 7: 4-Amino-2-methyl-5-(phosphooxymethyl)pyrimidine => 4-Amino-5-hydroxymethyl-2-methylpyrimidine diphosphate. ATP + 4-Amino-2-methyl-5-(phosphooxymethyl)pyrimidine <=> ADP + 4-Amino-5-hydroxymethyl-2-methylpyrimidine diphosphate (R04509, EC 2.7.4.7). Catalysed by hydroxymethylpyrimidine/phosphomethylpyrimidine kinase: thiD (HP435_11000).
Step 8: 4-Amino-5-hydroxymethyl-2-methylpyrimidine diphosphate + 2-(2-Carboxy-4-methylthiazol-5-yl)ethyl phosphate => Thiamin monophosphate. 4-Amino-5-hydroxymethyl-2-methylpyrimidine diphosphate + 2-(2-Carboxy-4-methylthiazol-5-yl)ethyl phosphate <=> Thiamin monophosphate + Diphosphate + CO2 (R10712, EC 2.5.1.3). Catalysed by thiamine-phosphate pyrophosphorylase: thiE (HP435_15770).
Step 9: Thiamin monophosphate => Thiamin diphosphate. ATP + Thiamin monophosphate <=> ADP + Thiamin diphosphate (R00617, EC 2.7.4.16). Catalysed by thiamine-monophosphate kinase: thiL (HP435_03080).

## De novo pyrimidine biosynthesis, glutamine (+ PRPP) => UMP (module M00051, partly present)
Step 1: L-Glutamine => Carbamoyl phosphate. 2 ATP + L-Glutamine + HCO3- + H2O <=> 2 ADP + Orthophosphate + L-Glutamate + Carbamoyl phosphate (R00575, EC 6.3.5.5). Catalysed by carbamoyl-phosphate synthase large subunit: carB (HP435_17920).
Step 2: Carbamoyl phosphate => N-Carbamoyl-L-aspartate. Carbamoyl phosphate + L-Aspartate <=> Orthophosphate + N-Carbamoyl-L-aspartate (R01397, EC 2.1.3.2). Catalysed by aspartate carbamoyltransferase catalytic subunit: HP435_17935.
Step 3: N-Carbamoyl-L-aspartate => (S)-Dihydroorotate. Reaction R01993.
Step 4: (S)-Dihydroorotate => Orotate. (S)-Dihydroorotate + Quinone <=> Orotate + Hydroquinone (R01868, EC 1.3.5.2). Catalysed by dihydroorotate dehydrogenase: HP435_24125.
Step 5: Orotate + 5-Phospho-alpha-D-ribose 1-diphosphate => Orotidine 5'-phosphate. Orotidine 5'-phosphate + Diphosphate <=> Orotate + 5-Phospho-alpha-D-ribose 1-diphosphate (R01870, EC 2.4.2.10). Catalysed by orotate phosphoribosyltransferase: pyrE (HP435_17910).
Step 6: Orotidine 5'-phosphate => UMP. Orotidine 5'-phosphate <=> UMP + CO2 (R00965, EC 4.1.1.23). Catalysed by orotidine-5'-phosphate decarboxylase: pyrF (HP435_17915).

## NAD biosynthesis, aspartate => quinolinate => NAD (module M00115, partly present)
Step 1: L-Aspartate => Iminoaspartate. L-Aspartate + Oxygen <=> Iminoaspartate + Hydrogen peroxide (R00481, EC 1.4.3.16). Catalysed by L-aspartate oxidase: nadB (HP435_00945).
Step 2: Iminoaspartate => Quinolinate. Quinolinate + 2 H2O + Orthophosphate <=> Iminoaspartate + Glycerone phosphate (R04292, EC 2.5.1.72). Catalysed by quinolinate synthase: nadA (HP435_00900).
Step 3: Quinolinate => Nicotinate D-ribonucleotide. Nicotinate D-ribonucleotide + Diphosphate + CO2 <=> Quinolinate + 5-Phospho-alpha-D-ribose 1-diphosphate (R03348, EC 2.4.2.19). Catalysed by nicotinate-nucleotide pyrophosphorylase (carboxylating): nadC (HP435_00950).
Step 4: Nicotinate D-ribonucleotide => Deamino-NAD+. Reaction R03005.
Step 5: Deamino-NAD+ => NAD+. ATP + Deamino-NAD+ + Ammonia <=> AMP + Diphosphate + NAD+ (R00189, EC 6.3.1.5). Catalysed by NAD+ synthase: nadE (HP435_19555).

## Pyrimidine ribonucleotide biosynthesis, UMP => UDP/UTP,CDP/CTP (module M00052, partly present)
Step 1: UMP <=> UDP. ATP + UMP <=> ADP + UDP (R00158, EC 2.7.4.22). Catalysed by uridylate kinase: pyrH (HP435_16785), pyrH (HP435_24340).
Step 2: UDP <=> UTP. ATP + UDP <=> ADP + UTP (R00156, EC 2.7.4.6). Catalysed by nucleoside-diphosphate kinase: ndk.
Step 3: UTP => CTP. Reaction R00571 or R00573.
Step 4: CTP <=> CDP. ATP + CDP <=> ADP + CTP (R00570, EC 2.7.4.6). Catalysed by nucleoside-diphosphate kinase: ndk.

## C1-unit interconversion, prokaryotes (module M00140, partly present)
Step 1: Tetrahydrofolate => 5,10-Methylenetetrahydrofolate. 5,10-Methylenetetrahydrofolate + Glycine + H2O <=> Tetrahydrofolate + L-Serine (R00945, EC 2.1.2.1). Catalysed by glycine hydroxymethyltransferase: HP435_07520.
Step 2: 5,10-Methylenetetrahydrofolate <=> 5,10-Methenyltetrahydrofolate. 5,10-Methylenetetrahydrofolate + NADP+ <=> 5,10-Methenyltetrahydrofolate + NADPH (R01220, EC 1.5.1.5). Catalysed by methylenetetrahydrofolate dehydrogenase (NADP+) / methenyltetrahydrofolate cyclohydrolase: folD (HP435_12105).
Step 3: 5,10-Methenyltetrahydrofolate <=> 10-Formyltetrahydrofolate. 5,10-Methenyltetrahydrofolate + H2O <=> 10-Formyltetrahydrofolate + H+ (R01655, EC 3.5.4.9). Catalysed by methylenetetrahydrofolate dehydrogenase (NADP+) / methenyltetrahydrofolate cyclohydrolase: folD.
Step 4: 10-Formyltetrahydrofolate => Tetrahydrofolate. Reaction R00943.

## Menaquinone biosynthesis, modified futalosine pathway (module M00931, partly present)
Step 1: Chorismate => 3-[(1-Carboxyvinyl)oxy]benzoate. Chorismate <=> 3-[(1-Carboxyvinyl)oxy]benzoate + H2O (R10666, EC 4.2.1.151). Catalysed by chorismate dehydratase: HP435_12775.
Step 2: 3-[(1-Carboxyvinyl)oxy]benzoate => 6-Amino-6-deoxyfutalosine. S-Adenosyl-L-methionine + 3-[(1-Carboxyvinyl)oxy]benzoate + H2O <=> 6-Amino-6-deoxyfutalosine + L-Methionine + HCO3- (R10667, EC 2.5.1.120). Catalysed by aminodeoxyfutalosine synthase: mqnE (HP435_23250).
Step 3: 6-Amino-6-deoxyfutalosine => Dehypoxanthine futalosine. Reaction R10668.
Step 4: Dehypoxanthine futalosine => Cyclic dehypoxanthine futalosine. Dehypoxanthine futalosine + S-Adenosyl-L-methionine <=> Cyclic dehypoxanthine futalosine + 5'-Deoxyadenosine + L-Methionine (R08588, EC 1.21.98.1). Catalysed by cyclic dehypoxanthinyl futalosine synthase: mqnC (HP435_08135).
Step 5: Cyclic dehypoxanthine futalosine => 1,4-Dihydroxy-6-naphthoate. Reaction R08589.

## Further reactions
* Uroporphyrinogen III => Precorrin 2. 2 S-Adenosyl-L-methionine + Uroporphyrinogen III <=> 2 S-Adenosyl-L-homocysteine + Precorrin 2 (R03194, EC 2.1.1.107). Catalysed by uroporphyrin-III C-methyltransferase: cobA (HP435_06380).
* Cobalt-sirohydrochlorin => Cobalt-factor III. Cobalt-sirohydrochlorin + S-Adenosyl-L-methionine <=> Cobalt-factor III + S-Adenosyl-L-homocysteine (R05808, EC 2.1.1.151). Catalysed by precorrin-2/cobalt-factor-2 C20-methyltransferase: cobI (HP435_06350).
* Cobalt-factor III => Cobalt-precorrin 4. S-Adenosyl-L-methionine + Cobalt-factor III + Reduced acceptor <=> S-Adenosyl-L-homocysteine + Cobalt-precorrin 4 + Acceptor (R11580, EC 2.1.1.272). Catalysed by cobalt-factor III methyltransferase: cobJ (HP435_06320).
* Cobalt-precorrin 4 => Cobalt-precorrin 5A. Cobalt-precorrin 4 + S-Adenosyl-L-methionine <=> Cobalt-precorrin 5A + S-Adenosyl-L-homocysteine (R05810, EC 2.1.1.271). Catalysed by precorrin-4/cobalt-precorrin-4 C11-methyltransferase: cobM (HP435_06355).
* Cobalt-precorrin 6 => Cobalt-dihydro-precorrin 6. Cobalt-precorrin 6 + NADH + H+ <=> Cobalt-dihydro-precorrin 6 + NAD+ (R05812, EC 1.3.1.106). Catalysed by precorrin-6A/cobalt-precorrin-6A reductase: cobK (HP435_06330).
* Cobalt-dihydro-precorrin 6 => Cobalt-precorrin 7. Cobalt-dihydro-precorrin 6 + S-Adenosyl-L-methionine <=> Cobalt-precorrin 7 + S-Adenosyl-L-homocysteine + CO2 (R07774, EC 2.1.1.196). Catalysed by precorrin-6B C5,15-methyltransferase / cobalt-precorrin-6B C5,C15-methyltransferase: cbiE (HP435_06345).
* Cobalt-precorrin 7 => Cobalt-precorrin 8. Cobalt-precorrin 7 + S-Adenosyl-L-methionine <=> Cobalt-precorrin 8 + S-Adenosyl-L-homocysteine (R07775, EC 2.1.1.289). Catalysed by precorrin-6B C5,15-methyltransferase / cobalt-precorrin-6B C5,C15-methyltransferase: cbiE.
* (1R,6R)-6-Hydroxy-2-succinylcyclohexa-2,4-diene-1-carboxylate => 2-Succinylbenzoate. 2-Succinylbenzoate + H2O <=> (1R,6R)-6-Hydroxy-2-succinylcyclohexa-2,4-diene-1-carboxylate (R04031, EC 4.2.1.113). Catalysed by o-succinylbenzoate synthase: menC (HP435_02320), menC (HP435_19935).
* Precorrin 2 => Precorrin 3A. S-Adenosyl-L-methionine + Precorrin 2 <=> S-Adenosyl-L-homocysteine + Precorrin 3A + H+ (R03948, EC 2.1.1.130). Catalysed by precorrin-2/cobalt-factor-2 C20-methyltransferase: cobI.
* Precorrin 4 => Precorrin 5. S-Adenosyl-L-methionine + Precorrin 4 <=> S-Adenosyl-L-homocysteine + Precorrin 5 (R05181, EC 2.1.1.133). Catalysed by precorrin-4/cobalt-precorrin-4 C11-methyltransferase: cobM.
* Precorrin 6X => Precorrin 6Y. Precorrin 6Y + NADP+ <=> Precorrin 6X + NADPH + H+ (R05150, EC 1.3.1.54). Catalysed by precorrin-6A/cobalt-precorrin-6A reductase: cobK.
* Precorrin 6Y => Precorrin 8X. 2 S-Adenosyl-L-methionine + Precorrin 6Y <=> 2 S-Adenosyl-L-homocysteine + Precorrin 8X + CO2 (R05149, EC 2.1.1.132). Catalysed by precorrin-6B C5,15-methyltransferase / cobalt-precorrin-6B C5,C15-methyltransferase: cbiE.
* 2,5-Diamino-6-(5-phospho-D-ribosylamino)pyrimidin-4(3H)-one => 5-Amino-6-(5'-phosphoribosylamino)uracil. 2,5-Diamino-6-(5-phospho-D-ribosylamino)pyrimidin-4(3H)-one + H2O <=> 5-Amino-6-(5'-phosphoribosylamino)uracil + Ammonia (R03459, EC 3.5.4.26). Catalysed by diaminohydroxyphosphoribosylaminopyrimidine deaminase / 5-amino-6-(5-phosphoribosylamino)uracil reductase: ribD (HP435_23505).
* 5-Amino-6-(5'-phosphoribosylamino)uracil => 5-Amino-6-(5'-phospho-D-ribitylamino)uracil. 5-Amino-6-(5'-phospho-D-ribitylamino)uracil + NADP+ <=> 5-Amino-6-(5'-phosphoribosylamino)uracil + NADPH + H+ (R03458, EC 1.1.1.193). Catalysed by diaminohydroxyphosphoribosylaminopyrimidine deaminase / 5-amino-6-(5-phosphoribosylamino)uracil reductase: ribD.
* 5-Amino-6-(1-D-ribitylamino)uracil + L-3,4-Dihydroxybutan-2-one 4-phosphate => 6,7-Dimethyl-8-(D-ribityl)lumazine. 5-Amino-6-(1-D-ribitylamino)uracil + L-3,4-Dihydroxybutan-2-one 4-phosphate <=> 6,7-Dimethyl-8-(D-ribityl)lumazine + 2 H2O + Orthophosphate (R04457, EC 2.5.1.78). Catalysed by 6,7-dimethyl-8-ribityllumazine synthase: ribE (HP435_23490).
* 4-Hydroxybenzoate + all-trans-Polyprenyl diphosphate => 4-Hydroxy-3-polyprenylbenzoate. all-trans-Polyprenyl diphosphate + 4-Hydroxybenzoate <=> 4-Hydroxy-3-polyprenylbenzoate + Diphosphate (R05000, EC 2.5.1.39). Catalysed by 4-hydroxybenzoate polyprenyltransferase: ubiA (HP435_12765).
* L-Tryptophan => L-Formylkynurenine. L-Tryptophan + Oxygen <=> L-Formylkynurenine (R00678, EC 1.13.11.11). Catalysed by tryptophan 2,3-dioxygenase: kynA (HP435_14040).
* 3-Hydroxy-L-kynurenine => 3-Hydroxyanthranilate. 3-Hydroxy-L-kynurenine + H2O <=> 3-Hydroxyanthranilate + L-Alanine (R02668, EC 3.7.1.3). Catalysed by kynureninase: kynU (HP435_08300).
* 7,8-Dihydroneopterin => 6-(Hydroxymethyl)-7,8-dihydropterin. 7,8-Dihydroneopterin <=> Glycolaldehyde + 6-(Hydroxymethyl)-7,8-dihydropterin (R03504, EC 4.1.2.25). Catalysed by 7,8-dihydroneopterin aldolase/epimerase/oxygenase: folB (HP435_01250).
* 6-(Hydroxymethyl)-7,8-dihydropterin => Dihydropteroate. 6-(Hydroxymethyl)-7,8-dihydropterin + 4-Aminobenzoate <=> Dihydropteroate + H2O (R03066, EC 2.5.1.15). Catalysed by dihydropteroate synthase: folP (HP435_01245).
* 6-Hydroxymethyl-7,8-dihydropterin diphosphate => Dihydropteroate. 6-Hydroxymethyl-7,8-dihydropterin diphosphate + 4-Aminobenzoate <=> Diphosphate + Dihydropteroate (R03067, EC 2.5.1.15). Catalysed by dihydropteroate synthase: folP.
* Thiamin monophosphate => Thiamine. Thiamin monophosphate + H2O <=> Thiamine + Orthophosphate (R02135, EC 3.1.3.1). Catalysed by alkaline phosphatase: HP435_24720.
* (2R)-O-Phospho-3-sulfolactate => (2R)-3-Sulfolactate. (2R)-O-Phospho-3-sulfolactate + H2O <=> (2R)-3-Sulfolactate + Orthophosphate (R05789, EC 3.1.3.71). Catalysed by 2-phosphosulfolactate phosphatase: HP435_14745.
* GTP => (8S)-3',8-Cyclo-7,8-dihydroguanosine 5'-triphosphate. GTP + S-Adenosyl-L-methionine + Reduced acceptor <=> (8S)-3',8-Cyclo-7,8-dihydroguanosine 5'-triphosphate + 5'-Deoxyadenosine + L-Methionine + Acceptor (R09394, EC 4.1.99.22). Catalysed by GTP 3',8-cyclase: moaA (HP435_08155), moaA (HP435_11290).
* (8S)-3',8-Cyclo-7,8-dihydroguanosine 5'-triphosphate => Precursor Z. (8S)-3',8-Cyclo-7,8-dihydroguanosine 5'-triphosphate + H2O <=> Precursor Z + Diphosphate (R11372, EC 4.6.1.17). Catalysed by cyclic pyranopterin monophosphate synthase: moaC (HP435_20265).
* Molybdopterin => Adenylated molybdopterin. ATP + Molybdopterin <=> Diphosphate + Adenylated molybdopterin (R09726, EC 2.7.7.75). Catalysed by molybdopterin adenylyltransferase: HP435_08225.
* 8-Amino-7-(carboxyamino)nonanoate => Dethiobiotin. 8-Amino-7-(carboxyamino)nonanoate + ATP <=> Dethiobiotin + ADP + Orthophosphate (R12934, EC 6.3.3.3). Catalysed by dethiobiotin synthetase: bioD.
* [Lipoyl-carrier protein E2]-N6-octanoyl-L-lysine => Enzyme N6-(dihydrolipoyl)lysine. [Lipoyl-carrier protein E2]-N6-octanoyl-L-lysine + [Fe-S] cluster scaffold protein carrying a [4Fe-4S]2+ cluster + 2 S-Adenosyl-L-methionine + 2 Reduced [2Fe-2S] ferredoxin + 8 H+ <=> Enzyme N6-(dihydrolipoyl)lysine + [Fe-S] cluster scaffold protein + 2 Hydrogen sulfide + 4 Fe2+ + 2 L-Methionine + 2 5'-Deoxyadenosine + 2 Oxidized [2Fe-2S] ferredoxin (R12423, EC 2.8.1.8). Catalysed by lipoyl synthase: lipA.
* D-Ribose 5-phosphate + D-Glyceraldehyde 3-phosphate + L-Glutamine => Pyridoxal phosphate. D-Ribose 5-phosphate + D-Glyceraldehyde 3-phosphate + L-Glutamine <=> Pyridoxal phosphate + L-Glutamate + 3 H2O + Orthophosphate (R10089, EC 4.3.3.6). Catalysed by pyridoxal 5'-phosphate synthase pdxS subunit: pdxS (HP435_00235); pyridoxal 5'-phosphate synthase pdxT subunit: pdxT (HP435_00240).
* 7,8-Dihydroneopterin 3'-triphosphate => 7,8-Dihydroneopterin. 7,8-Dihydroneopterin 3'-triphosphate + 3 H2O <=> 7,8-Dihydroneopterin + 3 Orthophosphate (R04620, EC 3.1.3.1). Catalysed by alkaline phosphatase: HP435_24720.
* 4-Amino-4-deoxychorismate => 4-Aminobenzoate. 4-Amino-4-deoxychorismate <=> 4-Aminobenzoate + Pyruvate (R05553, EC 4.1.3.38). Catalysed by 4-amino-4-deoxychorismate lyase: pabC (HP435_01240).
* Heme => Heme O. Heme + H2O + trans,trans-Farnesyl diphosphate <=> Heme O + Diphosphate (R07411, EC 2.5.1.141). Catalysed by heme o synthase: cyoE (HP435_24390), cyoE (HP435_25355).
* Heme O => Heme A. Heme O + H2O + 2 Acceptor <=> Heme A + 2 Reduced acceptor (R07412, EC 1.17.99.9). Catalysed by heme a synthase: HP435_24385.
* GTP => 7,8-Dihydroneopterin 3'-triphosphate. GTP + H2O <=> 7,8-Dihydroneopterin 3'-triphosphate + Formate (R00424, EC 3.5.4.16). Catalysed by GTP cyclohydrolase IA: folE (HP435_12730).
* 7,8-Dihydroneopterin 3'-triphosphate => 6-Pyruvoyltetrahydropterin. 7,8-Dihydroneopterin 3'-triphosphate <=> 6-Pyruvoyltetrahydropterin + Triphosphate (R04286, EC 4.2.3.12). Catalysed by 6-pyruvoyltetrahydropterin/6-carboxytetrahydropterin synthase: queD (HP435_22085).
* 4-Methyl-5-(2-phosphooxyethyl)thiazole + 4-Amino-5-hydroxymethyl-2-methylpyrimidine diphosphate => Thiamin monophosphate. 4-Amino-5-hydroxymethyl-2-methylpyrimidine diphosphate + 4-Methyl-5-(2-phosphooxyethyl)thiazole <=> Diphosphate + Thiamin monophosphate (R03223, EC 2.5.1.3). Catalysed by thiamine-phosphate pyrophosphorylase: thiE.
* 4-Amino-5-hydroxymethyl-2-methylpyrimidine => 4-Amino-2-methyl-5-(phosphooxymethyl)pyrimidine. ATP + 4-Amino-5-hydroxymethyl-2-methylpyrimidine <=> ADP + 4-Amino-2-methyl-5-(phosphooxymethyl)pyrimidine (R03471, EC 2.7.1.49). Catalysed by hydroxymethylpyrimidine/phosphomethylpyrimidine kinase: thiD.
* 5-(2-Hydroxyethyl)-4-methylthiazole => 4-Methyl-5-(2-phosphooxyethyl)thiazole. ATP + 5-(2-Hydroxyethyl)-4-methylthiazole <=> ADP + 4-Methyl-5-(2-phosphooxyethyl)thiazole (R04448, EC 2.7.1.50). Catalysed by hydroxyethylthiazole kinase: thiM (HP435_18740).
* Enzyme N6-(dihydrolipoyl)lysine <=> Enzyme N6-(lipoyl)lysine. Enzyme N6-(dihydrolipoyl)lysine + NAD+ <=> Enzyme N6-(lipoyl)lysine + NADH + H+ (R07618, EC 1.8.1.4). Catalysed by dihydrolipoyl dehydrogenase: lpdA (HP435_07515), lpdA (HP435_12250), lpdA (HP435_15400), lpdA (HP435_16140), lpdA (HP435_28100).
* Pyridoxal <=> Pyridoxal phosphate. ATP + Pyridoxal <=> ADP + Pyridoxal phosphate (R00174, EC 2.7.1.35). Catalysed by pyridoxine kinase: pdxK (HP435_18615).
* L-Methionine => S-Adenosyl-L-methionine. Orthophosphate + Diphosphate + S-Adenosyl-L-methionine <=> ATP + L-Methionine + H2O (R00177, EC 2.5.1.6). Catalysed by S-adenosylmethionine synthetase: metK (HP435_26200).
* Cob(I)alamin => Cobamide coenzyme. ATP + Cob(I)alamin <=> Triphosphate + Cobamide coenzyme (R01492, EC 2.5.1.17). Catalysed by cob(I)alamin adenosyltransferase: cobO.
* Pyridoxine <=> Pyridoxine phosphate. ATP + Pyridoxine <=> ADP + Pyridoxine phosphate (R01909, EC 2.7.1.35). Catalysed by pyridoxine kinase: pdxK.
* 3-(4-Hydroxyphenyl)pyruvate => Homogentisate. 3-(4-Hydroxyphenyl)pyruvate + Oxygen <=> Homogentisate + CO2 (R02521, EC 1.13.11.27). Catalysed by 4-hydroxyphenylpyruvate dioxygenase: hppD (HP435_20925).
* Reduced FMN => Dimethylbenzimidazole. Reduced FMN + Oxygen <=> Dimethylbenzimidazole + D-Erythrose 4-phosphate + H2O (R09083, EC 1.13.11.79). Catalysed by 5,6-dimethylbenzimidazole synthase: bluB (HP435_07665).

## Other genes on the map
* folK (HP435_01255): 2-amino-4-hydroxy-6-hydroxymethyldihydropteridine diphosphokinase [K00950; EC 2.7.6.3]

## Modules complete in this genome
* Adenine ribonucleotide biosynthesis, IMP => ADP,ATP (M00049)
* Pantothenate biosynthesis, valine/L-aspartate => pantothenate (M00119)
* Coenzyme A biosynthesis, pantothenate => CoA (M00120)
* Biotin biosynthesis, pimeloyl-ACP/CoA => biotin (M00123)
* Pimeloyl-ACP biosynthesis, BioC-BioH pathway, malonyl-ACP => pimeloyl-ACP (M00572)
* Lipoic acid biosynthesis, animals and bacteria, octanoyl-ACP => dihydrolipoyl-H => dihydrolipoyl-E2 (M00883)
* Pyridoxal phosphate biosynthesis, R5P + glyceraldehyde-3P + glutamine => pyridoxal-P (M00916)
